output_orthofinder_from_ec042 (PaulineGHG/aucomana): pyruvate fermentation to butanol II (engineered)
Organism: an organism or community that the file does not name
3 reactions and 5 genes.

reaction | equation | compartment | EC | gene rule | PMID
acetyl-CoA acetyltransferase | 2 acetyl-CoA <-> coenzyme A + acetoacetyl-CoA | cytosol | - | (c4792) or (c2767) or (c2887) | -
fatty oxidation complex subunit alpha [includes: enoyl-CoA hydratase; delta(3)-cis-delta(2)-trans-enoyl-CoA isomerase; 3-hydroxyacyl-CoA dehydrogenase; 3 hydroxybutyryl-CoA epimerase] | (S)-3-hydroxybutanoyl-CoA + NAD+ <-> acetoacetyl-CoA + NADH + H+ | cytosol | - | (c2886) or (c4793) | -
(S)-3-hydroxybutanoyl-CoA dehydrogenase | (S)-3-hydroxybutanoyl-CoA <-> H2O + crotonyl-CoA | cytosol | - | c2886 | -

Genes: c4792, c2767, c2887, c2886, c4793